Cardiolipin Biosynthesis CL(i-12:0/13:0/19:0/24:0) (SMP0669607)

Organism: Rattus norvegicus
Category: Metabolite Pathway / Metabolic
Propagated by homology from SMP0228003

Summary
Cardiolipin (CL) is an important component of the inner mitochondrial membrane where it constitutes about 20% of the total lipid composition. It is essential for the optimal function of numerous enzymes that are involved in mitochondrial energy metabolism (Wikipedia). Cardiolipin biosynthesis occurs mainly in the mitochondria, but there also exists an alternative synthesis route for CDP-diacylglycerol that takes place in the endoplasmic reticulum. This second route may supplement this pathway. All membrane-localized enzymes are coloured dark green in the image. First, dihydroxyacetone phosphate (or glycerone phosphate) from glycolysis is used by the cytosolic enzyme glycerol-3-phosphate dehydrogenase [NAD(+)] to synthesize sn-glycerol 3-phosphate. Second, the mitochondrial outer membrane enzyme glycerol-3-phosphate acyltransferase esterifies an acyl-group to the sn-1 position of sn-glycerol 3-phosphate to form 1-acyl-sn-glycerol 3-phosphate (lysophosphatidic acid or LPA). Third, the enzyme 1-acyl-sn-glycerol-3-phosphate acyltransferase converts LPA into phosphatidic acid (PA or 1,2-diacyl-sn-glycerol 3-phosphate) by esterifying an acyl-group to the sn-2 position of the glycerol backbone. PA is then transferred to the inner mitochondrial membrane to continue cardiolipin synthesis. Fourth, magnesium-dependent phosphatidate cytidylyltransferase catalyzes the conversion of PA into CDP-diacylglycerol. Fifth, CDP-diacylglycerol--glycerol-3-phosphate 3-phosphatidyltransferase synthesizes phosphatidylglycerophosphate (PGP). Sixth, phosphatidylglycerophosphatase and protein-tyrosine phosphatase dephosphorylates PGP to form phosphatidylglycerol (PG). Last, cardiolipin synthase catalyzes the synthesis of cardiolipin by transferring a phosphatidyl group from a second CDP-diacylglycerol to PG. It requires a divalent metal cation cofactor.

References
PMID 15057822, PMID 22673903, PMID 15489334, PMID 15632090